# Folate transport and metabolism - Streptococcus pneumoniae ATCC 700669 (serotype 23F ST81 lineage)
KEGG pathway sne04981
Organism: Streptococcus pneumoniae ATCC 700669 (serotype 23F ST81 lineage) (Prokaryotes > Bacteria > Bacilli > Streptococcus)
Derived from the reference map by orthology, which does not show that the pathway is active here.
Class: Organismal Systems > Digestive system

## Genes
  SPN23F21190: 5-formyltetrahydrofolate cyclo-ligase family protein [K01934; EC 6.3.3.2]
  dyr (SPN23F15880): dihydrofolate reductase [K00287; EC 1.5.1.3]
  glyA (SPN23F09470): serine hydroxymethyltransferase [K00600; EC 2.1.2.1]
  thyA (SPN23F06050): thymidylate synthase [K00560; EC 2.1.1.45]
